One subsystem of AGORA2 Staphylococcus aureus M0192, a genome-scale metabolic model of Staphylococcus aureus M0192, version 2.01: 11 reactions and 10 genes.

- apoprotein + CoA -> acyl carrier protein + H+ + adenosine 3,5-bismonophosphate(4-) in the cytosol. acyl-carrier protein synthase (EC 2.7.8.7), encoded by SWW_RS13800.
- 3-methyl-2-oxobutanoate + H2O + 5,10-Methylenetetrahydrofolate -> 2-Dehydropantoate + 5,6,7,8-Tetrahydrofolate in the cytosol. 3-methyl-2-oxobutanoate hydroxymethyltransferase (EC 2.1.2.11), encoded by 1157014.3.2461.peg.
- 2-Dehydropantoate + H+ + NADPH -> NADP+ + (R)-Pantoate in the cytosol. 2-dehydropantoate 2-reductase (EC 1.1.1.169), encoded by 1157014.3.2306.peg or 1157014.3.2462.peg.
- beta-alanine + ATP + (R)-Pantoate -> AMP + H+ + (R)-Pantothenate + Diphosphate in the cytosol. pantothenate synthase (EC 6.3.2.1), encoded by 1157014.3.2460.peg.
- ATP + (R)-Pantothenate -> D-4-Phosphopantothenate + ADP + H+ in the cytosol. Pantothenate Kinase (EC 2.7.1.33), encoded by 1157014.3.1998_8.peg.
- D-4-Phosphopantothenate + ATP + L-cysteine -> N-((R)-4-Phosphopantothenoyl)-L-cysteine + AMP + H+ + Diphosphate in the cytosol. Phosphopantothenate-Cysteine Ligase (EC 6.3.2.-, 6.3.2.5), encoded by SWW_RS09515.
- N-((R)-4-Phosphopantothenoyl)-L-cysteine + H+ -> CO2 + Pantetheine 4-phosphate in the cytosol. Phosphopantothenoylcysteine Decarboxylase (EC 4.1.1.36), encoded by 1157014.3.1103.peg.
- ATP + H+ + Pantetheine 4-phosphate -> Dephospho-CoA + Diphosphate in the cytosol. Phosphopantetheine Adenylyltransferase (Ec 2.7.7.3), encoded by 1157014.3.1013_15.peg.
- ATP + Dephospho-CoA -> ADP + CoA + H+ in the cytosol. Dephospho Coenzyme A Kinase (EC 2.7.1.24), encoded by 1157014.3.1580_12.peg.
- ATP + pantetheine <-> ADP + H+ + Pantetheine 4-phosphate in the cytosol. ATP:Pantothenate 4-Phosphotransferase (EC 2.7.1.33), encoded by 1157014.3.1998_8.peg.
- D-4-Phosphopantothenate + CTP + L-cysteine -> N-((R)-4-Phosphopantothenoyl)-L-cysteine + CMP + H+ + Diphosphate in the cytosol. (R)-4-Phosphopantothenate:L-Cysteine Ligase Ec:6.3.2.5, encoded by 1157014.3.1103.peg.

Subsystem: CoA synthesis